# Flagellar assembly - Chitinophaga sp. 180180018-2
KEGG pathway chii02040
Organism: Chitinophaga sp. 180180018-2 (Prokaryotes > Bacteria > Bacteroidota > Chitinophaga)
Derived from the reference map by orthology, which does not show that the pathway is active here.
Only part of this genome's gene assignments is listed here.
Class: Cellular Processes > Cell motility

Genes:
  rpoD (UNH65_21885): RNA polymerase primary sigma factor [K03086]
  rpoD (UNH65_27105): RNA polymerase primary sigma factor [K03086]
  rpoN (UNH65_29470): RNA polymerase sigma-54 factor [K03092]
